Membrane Lipid Metabolism in an organism or community that the file does not name
Subsystem of SRR9274935.asm1 (Gibbons-Lab/2021_microbiome_course_data), a genome-scale metabolic model of an organism or community that the file does not name. It holds 35 reactions and 4 genes.
The model file names no subsystems; reactions are grouped by the subsystem or pathway that their identifiers have in BiGG, VMH, KEGG or MetaCyc, so a group may be only a fragment of its pathway.

reaction | equation | compartment | EC | gene rule | PMID
ACACT3r: Acetyl-CoA C-acyltransferase (hexanoyl-CoA) (r) | Acetyl-CoA + Hexanoyl-CoA (n-C6:0CoA) <-> 3-Oxooctanoyl-CoA + Coenzyme A | cytosol | 2.3.1.9 | - | -
HACD3: 3-hydroxyacyl-CoA dehydrogenase (3-oxooctanoyl-CoA) | 3-Oxooctanoyl-CoA + H+ + Nicotinamide adenine dinucleotide - reduced <-> (S)-3-Hydroxyoctanoyl-CoA + Nicotinamide adenine dinucleotide | cytosol | 1.1.1.211, 1.1.1.35 | k141_8_92 | -
ECOAH3: 3-hydroxyacyl-CoA dehydratase (3-hydroxyoctanoyl-CoA) | (S)-3-Hydroxyoctanoyl-CoA <-> H2O + Trans-Oct-2-enoyl-CoA | cytosol | 4.2.1.17, 4.2.1.74 | k141_8_92 | -
ACOAD3f: Acyl-CoA dehydrogenase (octanoyl-CoA) | Flavin adenine dinucleotide oxidized + Octanoyl-CoA (n-C8:0CoA) <-> Flavin adenine dinucleotide reduced + Trans-Oct-2-enoyl-CoA | cytosol | 1.3.3.6, 1.3.8.7, 1.3.8.8, 1.3.99.-, 1.3.99.3 | - | -
HACD3i: 3-hydroxyacyl-CoA dehydrogenase (3-oxooctanoyl-CoA) | (S)-3-Hydroxyoctanoyl-CoA + Nicotinamide adenine dinucleotide -> 3-Oxooctanoyl-CoA + H+ + Nicotinamide adenine dinucleotide - reduced | cytosol | 1.1.1.211, 1.1.1.35 | k141_8_92 | -
ACCOAC: Acetyl-CoA carboxylase | Acetyl-CoA + ATP + Bicarbonate -> ADP + H+ + Malonyl CoA + Phosphate | cytosol | 6.4.1.2 | k141_19_7 or k141_19_8 or (k141_19_7 and k141_19_8) | -
MCOATA: Malonyl-CoA-ACP transacylase | Acyl carrier protein + Malonyl CoA <-> Coenzyme A + Malonyl-[acyl-carrier protein] | cytosol | 2.3.1.-, 2.3.1.0, 2.3.1.39, 2.3.1.85, 2.3.1.86 | k141_19_9 | -
ACOAD4f: Acyl-CoA dehydrogenase (decanoyl-CoA) | Decanoyl-CoA (n-C10:0CoA) + Flavin adenine dinucleotide oxidized <-> Trans-Dec-2-enoyl-CoA + Flavin adenine dinucleotide reduced | cytosol | 1.3.99.3 | - | -
ECOAH4: 3-hydroxyacyl-CoA dehydratase (3-hydroxydecanoyl-CoA) | (S)-3-Hydroxydecanoyl-CoA <-> Trans-Dec-2-enoyl-CoA + H2O | cytosol | 4.2.1.17, 4.2.1.74 | k141_8_92 | -
ACOXT: Acetyl-CoA:oxalate CoA-transferase | Acetyl-CoA + Oxalate <-> Acetate + Oxalyl-CoA | cytosol | - | - | -
CTECOAI6: 3-cis-2-trans-enoyl-CoA isomerase | Tetradecenoyl-CoA (n-C14:1CoA) <-> Trans-Tetradec-2-enoyl-CoA | cytosol | 5.3.3.8 | k141_8_92 | -
ECOAH6: 3-hydroxyacyl-CoA dehydratase (3-hydroxytetradecanoyl-CoA) | (S)-3-Hydroxytetradecanoyl-CoA <-> H2O + Trans-Tetradec-2-enoyl-CoA | cytosol | 4.2.1.17, 4.2.1.74 | k141_8_92 | -
CTECOAI7: 3-cis-2-trans-enoyl-CoA isomerase | Hexadecenoyl-CoA (n-C16:1CoA) <-> Trans-Hexadec-2-enoyl-CoA | cytosol | 5.3.3.8 | k141_8_92 | -
ECOAH7: 3-hydroxyacyl-CoA dehydratase (3-hydroxyhexadecanoyl-CoA) | (S)-3-Hydroxyhexadecanoyl-CoA <-> H2O + Trans-Hexadec-2-enoyl-CoA | cytosol | 4.2.1.17, 4.2.1.74 | k141_8_92 | -
CTECOAI8: 3-cis-2-trans-enoyl-CoA isomerase | Octadecenoyl-CoA (n-C18:1CoA) <-> Trans-Octadec-2-enoyl-CoA | cytosol | 5.3.3.8 | k141_8_92 | -
ECOAH8: 3-hydroxyacyl-CoA dehydratase (3-hydroxyoctadecanoyl-CoA) | (S)-3-Hydroxyoctadecanoyl-CoA <-> H2O + Trans-Octadec-2-enoyl-CoA | cytosol | 4.2.1.134, 4.2.1.17 | k141_8_92 | -
HVCD: 3-hydroxyacyl-CoA dehydrogenase (3-hydroxyacyl-CoA dehydrogenase (3-oxovaleryl-CoA)) | 3-Ocopentanoyl-CoA + H+ + Nicotinamide adenine dinucleotide - reduced <-> 3-Hydroxypentoyl-CoA + Nicotinamide adenine dinucleotide | cytosol | - | k141_8_92 | -
VECOAH: 3-hydroxyacyl-CoA dehydratase (3-hydroxypentanoyl-CoA) | 3-Hydroxypentoyl-CoA <-> H2O + Pent-2-enoyl-CoA | cytosol | - | k141_8_92 | -
ECOAH1: 3-hydroxyacyl-CoA dehydratase (3-hydroxybutanoyl-CoA) | (S)-3-Hydroxybutanoyl-CoA <-> Crotonoyl-CoA + H2O | cytosol | 4.2.1.150, 4.2.1.17, 4.2.1.55 | k141_8_92 | -
ECOAH2: 3-hydroxyacyl-CoA dehydratase (3-hydroxyhexanoyl-CoA) | (S)-3-Hydroxyhexanoyl-CoA <-> H2O + Trans-Hex-2-enoyl-CoA | cytosol | 4.2.1.17, 4.2.1.74 | k141_8_92 | -
ECOAH5: 3-hydroxyacyl-CoA dehydratase (3-hydroxydodecanoyl-CoA) | (S)-3-Hydroxydodecanoyl-CoA <-> Trans-Dodec-2-enoyl-CoA + H2O | cytosol | 4.2.1.17, 4.2.1.74 | k141_8_92 | -
HACD1: 3-hydroxyacyl-CoA dehydrogenase (acetoacetyl-CoA) | Acetoacetyl-CoA + H+ + Nicotinamide adenine dinucleotide - reduced <-> (S)-3-Hydroxybutanoyl-CoA + Nicotinamide adenine dinucleotide | cytosol | 1.1.1.35 | k141_8_92 | -
HACD1i: 3-hydroxyacyl-CoA dehydrogenase (acetoacetyl-CoA) | (S)-3-Hydroxybutanoyl-CoA + Nicotinamide adenine dinucleotide -> Acetoacetyl-CoA + H+ + Nicotinamide adenine dinucleotide - reduced | cytosol | 1.1.1.35 | k141_8_92 | -
HACD2: 3-hydroxyacyl-CoA dehydrogenase (3-oxohexanoyl-CoA) | 3-Oxohexanoyl-CoA + H+ + Nicotinamide adenine dinucleotide - reduced <-> (S)-3-Hydroxyhexanoyl-CoA + Nicotinamide adenine dinucleotide | cytosol | 1.1.1.211, 1.1.1.35 | k141_8_92 | -
HACD2i: 3-hydroxyacyl-CoA dehydrogenase (3-oxohexanoyl-CoA) | (S)-3-Hydroxyhexanoyl-CoA + Nicotinamide adenine dinucleotide -> 3-Oxohexanoyl-CoA + H+ + Nicotinamide adenine dinucleotide - reduced | cytosol | 1.1.1.211, 1.1.1.35 | k141_8_92 | -
HACD4: 3-hydroxyacyl-CoA dehydrogenase (3-oxodecanoyl-CoA) | 3-Oxodecanoyl-CoA + H+ + Nicotinamide adenine dinucleotide - reduced <-> (S)-3-Hydroxydecanoyl-CoA + Nicotinamide adenine dinucleotide | cytosol | 1.1.1.211, 1.1.1.35 | k141_8_92 | -
HACD4i: 3-hydroxyacyl-CoA dehydrogenase (3-oxodecanoyl-CoA) | (S)-3-Hydroxydecanoyl-CoA + Nicotinamide adenine dinucleotide -> 3-Oxodecanoyl-CoA + H+ + Nicotinamide adenine dinucleotide - reduced | cytosol | 1.1.1.211, 1.1.1.35 | k141_8_92 | -
HACD5: 3-hydroxyacyl-CoA dehydrogenase (3-oxododecanoyl-CoA) | 3-Oxododecanoyl-CoA + H+ + Nicotinamide adenine dinucleotide - reduced <-> (S)-3-Hydroxydodecanoyl-CoA + Nicotinamide adenine dinucleotide | cytosol | 1.1.1.211, 1.1.1.35 | k141_8_92 | -
HACD5i: 3-hydroxyacyl-CoA dehydrogenase (3-oxododecanoyl-CoA) | (S)-3-Hydroxydodecanoyl-CoA + Nicotinamide adenine dinucleotide -> 3-Oxododecanoyl-CoA + H+ + Nicotinamide adenine dinucleotide - reduced | cytosol | 1.1.1.211, 1.1.1.35 | k141_8_92 | -
HACD6: 3-hydroxyacyl-CoA dehydrogenase (3-oxotetradecanoyl-CoA) | 3-Oxotetradecanoyl-CoA + H+ + Nicotinamide adenine dinucleotide - reduced <-> (S)-3-Hydroxytetradecanoyl-CoA + Nicotinamide adenine dinucleotide | cytosol | 1.1.1.211, 1.1.1.35 | k141_8_92 | -
HACD6i: 3-hydroxyacyl-CoA dehydrogenase (3-oxotetradecanoyl-CoA) | (S)-3-Hydroxytetradecanoyl-CoA + Nicotinamide adenine dinucleotide -> 3-Oxotetradecanoyl-CoA + H+ + Nicotinamide adenine dinucleotide - reduced | cytosol | 1.1.1.211, 1.1.1.35 | k141_8_92 | -
HACD7: 3-hydroxyacyl-CoA dehydrogenase (3-oxohexadecanoyl-CoA) | 3-Oxohexadecanoyl-CoA + H+ + Nicotinamide adenine dinucleotide - reduced <-> (S)-3-Hydroxyhexadecanoyl-CoA + Nicotinamide adenine dinucleotide | cytosol | 1.1.1.211, 1.1.1.35 | k141_8_92 | -
HACD7i: 3-hydroxyacyl-CoA dehydrogenase (3-oxohexadecanoyl-CoA) | (S)-3-Hydroxyhexadecanoyl-CoA + Nicotinamide adenine dinucleotide -> 3-Oxohexadecanoyl-CoA + H+ + Nicotinamide adenine dinucleotide - reduced | cytosol | 1.1.1.211, 1.1.1.35 | k141_8_92 | -
HACD8: 3-hydroxyacyl-CoA dehydrogenase (3-oxooctadecanoyl-CoA), peroxisomal | 3-Oxooctadecanoyl-CoA + H+ + Nicotinamide adenine dinucleotide - reduced <-> (S)-3-Hydroxyoctadecanoyl-CoA + Nicotinamide adenine dinucleotide | cytosol | 1.1.1.35 | k141_8_92 | -
HACD8i: 3-hydroxyacyl-CoA dehydrogenase (3-oxooctadecanoyl-CoA) | (S)-3-Hydroxyoctadecanoyl-CoA + Nicotinamide adenine dinucleotide -> 3-Oxooctadecanoyl-CoA + H+ + Nicotinamide adenine dinucleotide - reduced | cytosol | 1.1.1.35 | k141_8_92 | -